AGORA2 Escherichia coli H730: Glutamate metabolism
Organism: Escherichia coli H730
12 reactions and 22 genes.

reaction | equation | compartment | EC | gene rule | PMID
GLUHL: D-Glutamate hydro-lyase (cyclizing) | D-Glutamate <=> 5-Oxo-D-proline + H2O | cytosol | - | ESSG_RS07000 | -
GLUR: glutamate racemase | D-Glutamate <=> L-glutamate | cytosol | 5.1.1.3 | 656413.3.3071.peg | -
ABTAr: 4-aminobutyrate transaminase | 4-Aminobutanoate + 2-Oxoglutarate <=> L-glutamate + Succinic semialdehyde | cytosol | 2.6.1.19 | ESSG_RS01230 or ESSG_RS07120 | -
ALATA_L: L-Alanine Transaminase | 2-Oxoglutarate + L-alanine <=> L-glutamate + Pyruvate | cytosol | 2.6.1.2 | 656413.3.3905.peg | -
G1PT: ATP:L-glutamate 1-phosphotransferase | ATP + L-glutamate + H+ <=> ADP + L-Glutamyl 1-phosphate | cytosol | - | ESSG_RS08465 or WP_000111269.1 | -
GLNS: Glutamine Synthetase | ATP + L-glutamate + Ammonium => ADP + L-glutamine + H+ + phosphate | cytosol | 6.3.1.2 | 656413.3.2926_18.peg | -
GLUN: glutaminase | L-glutamine + H2O => L-glutamate + Ammonium | cytosol | 1.4.1.13, 1.4.7.1, 3.5.1.2, 3.5.1.38, 4.3.3.6, 6.3.4.2, 6.3.5.2, 6.3.5.4, 6.3.5.5 | 656413.3.4563.peg or 656413.3.858.peg | -
GLUDC: Glutamate Decarboxylase | L-glutamate + H+ => 4-Aminobutanoate + CO2 | cytosol | 4.1.1.15 | (ESSG_RS11820 or ESSG_RS02160) or (ESSG_RS20940 or WP_000671170.1 or WP_001295380.1) | -
GLUOX: L-Glutamate:NADP+ oxidoreductase (transaminating) | 2 L-glutamate + NADP+ <=> 2-Oxoglutarate + L-glutamine + H+ + NADPH | cytosol | 1.4.1.13 | (ESSG_RS13340 or ESSG_RS07060) and ESSG_RS13345 | -
GLUSx: glutamate synthase (NADH2) | 2-Oxoglutarate + L-glutamine + H+ + NADH => 2 L-glutamate + NAD+ | cytosol | 1.4.1.13 | 656413.3.2236_1.peg or 656413.3.2237_2.peg or 656413.3.3320_2.peg | -
P5CD: 1-pyrroline-5-carboxylate dehydrogenase | 1-Pyrroline-5-carboxylate + 2 H2O + NAD+ => L-glutamate + H+ + NADH | cytosol | 1.5.1.12 | ESSG_RS16925 | -
PUTA3: 1-pyrroline-5-carboxylate dehydrogenase | L-Glutamate 5-semialdehyde + H2O + NAD+ => L-glutamate + 2 H+ + NADH | cytosol | 1.5.1.12 | ESSG_RS16925 | -

Genes: ESSG_RS01230, ESSG_RS07120, 656413.3.3905.peg, ESSG_RS08465, WP_000111269.1, 656413.3.2926_18.peg, ESSG_RS11820, ESSG_RS02160, ESSG_RS20940, WP_000671170.1, WP_001295380.1, ESSG_RS07000, 656413.3.4563.peg, 656413.3.858.peg, ESSG_RS13340, ESSG_RS07060, ESSG_RS13345, 656413.3.3071.peg, 656413.3.2236_1.peg, 656413.3.2237_2.peg, 656413.3.3320_2.peg, ESSG_RS16925